EMBL GEMs Pediococcus acidilactici ZPA017: Cell Envelope Biosynthesis
Organism: Pediococcus acidilactici ZPA017
106 reactions and 31 genes.
The model file names no subsystems; reactions are grouped by the subsystem or pathway that their identifiers have in BiGG, VMH, KEGG or MetaCyc, so a group may be only a fragment of its pathway.

1. 3-oxoacyl-[acyl-carrier-protein] reductase (n-C4:0), EC 1.1.1.100
   Acetoacetyl-ACP + H+ + NADPH <=> (3R)-3-Hydroxyacyl-[acyl-carrier protein] + NADP+  (cytosol)
   Genes: ymfI or WP_024862396.1

2. 3-hydroxyacyl-[acyl-carrier-protein] dehydratase (n-C4:0), EC 4.2.1.58
   (3R)-3-Hydroxyacyl-[acyl-carrier protein] => But-2-enoyl-[acyl-carrier protein] + H2O  (cytosol)
   Genes: fabZ

3. Enoyl-[acyl-carrier-protein] reductase (NADH) (n-C4:0), EC 2.3.1.-
   But-2-enoyl-[acyl-carrier protein] + H+ + NADH => Butyryl-ACP (n-C4:0ACP) + NAD+  (cytosol)
   Genes: WP_070366095.1

4. 3-oxoacyl-[acyl-carrier-protein] synthase (n-C6:0), EC 2.3.1.86
   Butyryl-ACP (n-C4:0ACP) + H+ + Malonyl-[acyl-carrier protein] => 3-Oxohexanoyl-[acyl-carrier protein] + Acyl carrier protein + CO2  (cytosol)
   Genes: WP_005916684.1 or WP_070366092.1 or WP_070366363.1

5. 3-oxoacyl-[acyl-carrier-protein] reductase (n-C6:0), EC 2.3.1.86
   3-Oxohexanoyl-[acyl-carrier protein] + H+ + NADPH <=> (R)-3-Hydroxyhexanoyl-[acyl-carrier protein] + NADP+  (cytosol)
   Genes: ymfI or WP_024862396.1

6. 3-hydroxyacyl-[acyl-carrier-protein] dehydratase (n-C6:0), EC 4.2.1.59
   (R)-3-Hydroxyhexanoyl-[acyl-carrier protein] => H2O + Trans-Hex-2-enoyl-[acyl-carrier protein]  (cytosol)
   Genes: fabZ

7. Enoyl-[acyl-carrier-protein] reductase (NADH) (n-C6:0), EC 2.3.1.-
   H+ + NADH + Trans-Hex-2-enoyl-[acyl-carrier protein] => Hexanoyl-ACP (n-C6:0ACP) + NAD+  (cytosol)
   Genes: WP_070366095.1

8. 3-oxoacyl-[acyl-carrier-protein] synthase (n-C8:0), EC 2.3.1.86
   H+ + Hexanoyl-ACP (n-C6:0ACP) + Malonyl-[acyl-carrier protein] => 3-Oxooctanoyl-[acyl-carrier protein] + Acyl carrier protein + CO2  (cytosol)
   Genes: WP_005916684.1 or WP_070366092.1 or WP_070366363.1

9. 3-oxoacyl-[acyl-carrier-protein] reductase (n-C8:0), EC 2.3.1.86
   3-Oxooctanoyl-[acyl-carrier protein] + H+ + NADPH <=> (R)-3-Hydroxyoctanoyl-[acyl-carrier protein] + NADP+  (cytosol)
   Genes: ymfI or WP_024862396.1

10. 3-hydroxyacyl-[acyl-carrier-protein] dehydratase (n-C8:0), EC 4.2.1.59
   (R)-3-Hydroxyoctanoyl-[acyl-carrier protein] => H2O + Trans-Oct-2-enoyl-[acyl-carrier protein]  (cytosol)
   Genes: fabZ

11. Enoyl-[acyl-carrier-protein] reductase (NADH) (n-C8:0), EC 2.3.1.-
   H+ + NADH + Trans-Oct-2-enoyl-[acyl-carrier protein] => NAD+ + Octanoyl-ACP (n-C8:0ACP)  (cytosol)
   Genes: WP_070366095.1

12. 3-oxoacyl-[acyl-carrier-protein] synthase (n-C10:0), EC 2.3.1.86
   H+ + Malonyl-[acyl-carrier protein] + Octanoyl-ACP (n-C8:0ACP) => 3-Oxodecanoyl-[acyl-carrier protein] + Acyl carrier protein + CO2  (cytosol)
   Genes: WP_005916684.1 or WP_070366092.1 or WP_070366363.1

13. 3-oxoacyl-[acyl-carrier-protein] reductase (n-C10:0), EC 2.3.1.86
   3-Oxodecanoyl-[acyl-carrier protein] + H+ + NADPH <=> (R)-3-Hydroxydecanoyl-[acyl-carrier protein] + NADP+  (cytosol)
   Genes: ymfI or WP_024862396.1

14. 3-hydroxyacyl-[acyl-carrier-protein] dehydratase (n-C10:0), EC 4.2.1.59
   (R)-3-Hydroxydecanoyl-[acyl-carrier protein] => H2O + Trans-Dec-2-enoyl-[acyl-carrier protein]  (cytosol)
   Genes: fabZ

15. Enoyl-[acyl-carrier-protein] reductase (NADH) (n-C10:0), EC 2.3.1.-
   H+ + NADH + Trans-Dec-2-enoyl-[acyl-carrier protein] => Decanoyl-ACP (n-C10:0ACP) + NAD+  (cytosol)
   Genes: WP_070366095.1

16. 3-oxoacyl-[acyl-carrier-protein] synthase (n-C12:0), EC 2.3.1.86
   Decanoyl-ACP (n-C10:0ACP) + H+ + Malonyl-[acyl-carrier protein] => 3-Oxododecanoyl-[acyl-carrier protein] + Acyl carrier protein + CO2  (cytosol)
   Genes: WP_005916684.1 or WP_070366092.1 or WP_070366363.1

17. 3-oxoacyl-[acyl-carrier-protein] reductase (n-C12:0), EC 2.3.1.86
   3-Oxododecanoyl-[acyl-carrier protein] + H+ + NADPH <=> (R)-3-Hydroxydodecanoyl-[acyl-carrier protein] + NADP+  (cytosol)
   Genes: ymfI or WP_024862396.1

18. 3-hydroxyacyl-[acyl-carrier-protein] dehydratase (n-C12:0), EC 4.2.1.59
   (R)-3-Hydroxydodecanoyl-[acyl-carrier protein] => H2O + Trans-Dodec-2-enoyl-[acyl-carrier protein]  (cytosol)
   Genes: fabZ

19. Enoyl-[acyl-carrier-protein] reductase (NADH) (n-C12:0), EC 2.3.1.-
   H+ + NADH + Trans-Dodec-2-enoyl-[acyl-carrier protein] => Dodecanoyl-ACP (n-C12:0ACP) + NAD+  (cytosol)
   Genes: WP_070366095.1

20. 3-oxoacyl-[acyl-carrier-protein] synthase (n-C14:0), EC 2.3.1.86
   Dodecanoyl-ACP (n-C12:0ACP) + H+ + Malonyl-[acyl-carrier protein] => 3-Oxotetradecanoyl-[acyl-carrier protein] + Acyl carrier protein + CO2  (cytosol)
   Genes: WP_005916684.1 or WP_070366092.1 or WP_070366363.1

21. 3-oxoacyl-[acyl-carrier-protein] reductase (n-C14:0), EC 2.3.1.86
   3-Oxotetradecanoyl-[acyl-carrier protein] + H+ + NADPH <=> (R)-3-Hydroxytetradecanoyl-[acyl-carrier protein] + NADP+  (cytosol)
   Genes: ymfI or WP_024862396.1

22. 3-hydroxyacyl-[acyl-carrier-protein] dehydratase (n-C14:0), EC 4.2.1.59
   (R)-3-Hydroxytetradecanoyl-[acyl-carrier protein] => H2O + Trans-Tetradec-2-enoyl-[acyl-carrier protein]  (cytosol)
   Genes: fabZ

23. Enoyl-[acyl-carrier-protein] reductase (NADH) (n-C14:0), EC 2.3.1.-
   H+ + NADH + Trans-Tetradec-2-enoyl-[acyl-carrier protein] => Myristoyl-ACP (n-C14:0ACP) + NAD+  (cytosol)
   Genes: WP_070366095.1

24. 3-oxoacyl-[acyl-carrier-protein] synthase (n-C16:0), EC 2.3.1.86
   H+ + Malonyl-[acyl-carrier protein] + Myristoyl-ACP (n-C14:0ACP) => 3-Oxohexadecanoyl-[acyl-carrier protein] + Acyl carrier protein + CO2  (cytosol)
   Genes: WP_005916684.1 or WP_070366092.1 or WP_070366363.1

25. 3-oxoacyl-[acyl-carrier-protein] reductase (n-C16:0), EC 2.3.1.86
   3-Oxohexadecanoyl-[acyl-carrier protein] + H+ + NADPH <=> R-3-hydroxypalmitoyl-[acyl-carrier protein] + NADP+  (cytosol)
   Genes: ymfI or WP_024862396.1

26. 3-hydroxyacyl-[acyl-carrier-protein] dehydratase (n-C16:0), EC 4.2.1.59
   R-3-hydroxypalmitoyl-[acyl-carrier protein] => H2O + Trans-Hexadec-2-enoyl-[acyl-carrier protein]  (cytosol)
   Genes: fabZ

27. Enoyl-[acyl-carrier-protein] reductase (NADH) (n-C16:0), EC 1.3.1.9
   H+ + NADH + Trans-Hexadec-2-enoyl-[acyl-carrier protein] => NAD+ + Palmitoyl-ACP (n-C16:0ACP)  (cytosol)
   Genes: WP_070366095.1

28. 3-oxoacyl-[acyl-carrier-protein] synthase (n-C18:0), EC 2.3.1.41
   H+ + Malonyl-[acyl-carrier protein] + Palmitoyl-ACP (n-C16:0ACP) => 3-Oxooctadecanoyl-[acyl-carrier protein] + Acyl carrier protein + CO2  (cytosol)
   Genes: WP_005916684.1 or WP_070366092.1 or WP_070366363.1

29. 3-oxoacyl-[acyl-carrier-protein] reductase (n-C18:0), EC 1.1.1.100
   3-Oxooctadecanoyl-[acyl-carrier protein] + H+ + NADPH <=> (R)-3-Hydroxyoctadecanoyl-[acyl-carrier protein] + NADP+  (cytosol)
   Genes: ymfI or WP_024862396.1

30. 3-hydroxyacyl-[acyl-carrier-protein] dehydratase (n-C18:0), EC 4.2.1.61
   (R)-3-Hydroxyoctadecanoyl-[acyl-carrier protein] => H2O + Trans-octadec-2-enoyl-[acyl-carrier protein]  (cytosol)
   Genes: fabZ

31. Enoyl-[acyl-carrier-protein] reductase (NADH) (n-C18:0), EC 1.3.1.9
   H+ + NADH + Trans-octadec-2-enoyl-[acyl-carrier protein] => NAD+ + Octadecanoyl-ACP (n-C18:0ACP)  (cytosol)
   Genes: WP_070366095.1

32. Enoyl-[acyl-carrier-protein] reductase (NADPH) (n-C18:0), EC 1.3.1.10
   H+ + NADPH + Trans-octadec-2-enoyl-[acyl-carrier protein] => NADP+ + Octadecanoyl-ACP (n-C18:0ACP)  (cytosol)
   Genes: WP_070366095.1

33. Acyl-[acyl-carrier-protein] synthetase (n-C14:0), EC 6.2.1.20
   Acyl carrier protein + ATP + Tetradecanoate (n-C14:0) => AMP + Myristoyl-ACP (n-C14:0ACP) + Diphosphate  (cytosol)

34. Acyl-[acyl-carrier-protein] synthetase  (n-C14:1), EC 6.2.1.20
   Acyl carrier protein + ATP + Tetradecenoate (n-C14:1) => AMP + Diphosphate + Cis-tetradec-7-enoyl-[acyl-carrier protein] (n-C14:1)  (cytosol)

35. 3-oxoacyl-[acyl-carrier-protein] synthase (n-C16:1), EC 2.3.1.41
   H+ + Malonyl-[acyl-carrier protein] + Cis-tetradec-7-enoyl-[acyl-carrier protein] (n-C14:1) => 3-oxo-cis-palm-9-eoyl-[acyl-carrier protein] + Acyl carrier protein + CO2  (cytosol)
   Genes: WP_005916684.1 or WP_070366092.1 or WP_070366363.1

36. 3-oxoacyl-[acyl-carrier-protein] reductase (n-C16:1), EC 1.1.1.100
   3-oxo-cis-palm-9-eoyl-[acyl-carrier protein] + H+ + NADPH => (R)-3-hydroxy-cis-palm-9-eoyl-[acyl-carrier protein] + NADP+  (cytosol)
   Genes: ymfI or WP_024862396.1

37. 3-hydroxyacyl-[acyl-carrier-protein] dehydratase (n-C16:1), EC 4.2.1.61
   (R)-3-hydroxy-cis-palm-9-eoyl-[acyl-carrier protein] => H2O + Trans-3-cis-9-palmitoleoyl-[acyl-carrier protein]  (cytosol)
   Genes: fabZ

38. Enoyl-[acyl-carrier-protein] reductase (NADH) (n-C16:1), EC 1.3.1.9
   H+ + NADH + Trans-3-cis-9-palmitoleoyl-[acyl-carrier protein] => Cis-hexadec-9-enoyl-[acyl-carrier protein] (n-C16:1) + NAD+  (cytosol)
   Genes: WP_070366095.1

39. 3-oxoacyl-[acyl-carrier-protein] synthase (n-C18:1), EC 2.3.1.179
   H+ + Cis-hexadec-9-enoyl-[acyl-carrier protein] (n-C16:1) + Malonyl-[acyl-carrier protein] => 3-oxo-cis-vacc-11-enoyl-[acyl-carrier protein] + Acyl carrier protein + CO2  (cytosol)
   Genes: WP_005916684.1 or WP_070366092.1 or WP_070366363.1

40. 3-oxoacyl-[acyl-carrier-protein] reductase (n-C18:1), EC 1.1.1.100
   3-oxo-cis-vacc-11-enoyl-[acyl-carrier protein] + H+ + NADPH => (R)-3-hydroxy-cis-vacc-11-enoyl-[acyl-carrier protein] + NADP+  (cytosol)
   Genes: ymfI or WP_024862396.1

41. 3-hydroxyacyl-[acyl-carrier-protein] dehydratase (n-C18:1), EC 4.2.1.61
   (R)-3-hydroxy-cis-vacc-11-enoyl-[acyl-carrier protein] => H2O + Trans-3-cis-11-vacceoyl-[acyl-carrier protein]  (cytosol)
   Genes: fabZ

42. Enoyl-[acyl-carrier-protein] reductase (NADH) (n-C18:1), EC 1.3.1.9
   H+ + NADH + Trans-3-cis-11-vacceoyl-[acyl-carrier protein] => NAD+ + Cis-octadec-11-enoyl-[acyl-carrier protein] (n-C18:1)  (cytosol)
   Genes: WP_070366095.1

43. Enoyl-[acyl-carrier-protein] reductase (NADPH) (n-C18:1), EC 1.3.1.10
   H+ + NADPH + Trans-3-cis-11-vacceoyl-[acyl-carrier protein] => NADP+ + Cis-octadec-11-enoyl-[acyl-carrier protein] (n-C18:1)  (cytosol)
   Genes: WP_070366095.1

44. Acyl-[acyl-carrier-protein] synthetase  (n-C16:0), EC 6.2.1.20
   Acyl carrier protein + ATP + Hexadecanoate (n-C16:0) => AMP + Palmitoyl-ACP (n-C16:0ACP) + Diphosphate  (cytosol)

45. Acyl-[acyl-carrier-protein] synthetase  (n-C16:1)
   Acyl carrier protein + ATP + Hexadecenoate (n-C16:1) => AMP + Cis-hexadec-9-enoyl-[acyl-carrier protein] (n-C16:1) + Diphosphate  (cytosol)

46. Acyl-[acyl-carrier-protein] synthetase  (n-C18:1)
   Acyl carrier protein + ATP + Octadecenoate (n-C18:1) => AMP + Cis-octadec-11-enoyl-[acyl-carrier protein] (n-C18:1) + Diphosphate  (cytosol)

47. Acyl-[acyl-carrier-protein] synthetase  (n-C18:0), EC 6.2.1.20
   Acyl carrier protein + ATP + Octadecanoate (n-C18:0) => AMP + Octadecanoyl-ACP (n-C18:0ACP) + Diphosphate  (cytosol)

48. Acyl-[acyl-carrier-protein] synthetase  (n-C12:0), EC 6.2.1.
   Acyl carrier protein + ATP + Dodecanoate (n-C12:0) => AMP + Dodecanoyl-ACP (n-C12:0ACP) + Diphosphate  (cytosol)

49. Enoyl-[acyl-carrier-protein] reductase (NADPH) (n-C16:1), EC 1.3.1.10
   H+ + NADPH + Trans-3-cis-9-palmitoleoyl-[acyl-carrier protein] => Cis-hexadec-9-enoyl-[acyl-carrier protein] (n-C16:1) + NADP+  (cytosol)
   Genes: WP_070366095.1

50. Enoyl-[acyl-carrier-protein] reductase (NADPH) (n-C16:0), EC 1.3.1.10
   H+ + NADPH + Trans-Hexadec-2-enoyl-[acyl-carrier protein] => NADP+ + Palmitoyl-ACP (n-C16:0ACP)  (cytosol)
   Genes: WP_070366095.1

51. Enoyl-[acyl-carrier-protein] reductase (NADPH) (n-C14:0), EC 2.3.1.86
   H+ + NADPH + Trans-Tetradec-2-enoyl-[acyl-carrier protein] => Myristoyl-ACP (n-C14:0ACP) + NADP+  (cytosol)
   Genes: WP_070366095.1

52. Enoyl-[acyl-carrier-protein] reductase (NADPH) (n-C12:0), EC 2.3.1.86
   H+ + NADPH + Trans-Dodec-2-enoyl-[acyl-carrier protein] => Dodecanoyl-ACP (n-C12:0ACP) + NADP+  (cytosol)
   Genes: WP_070366095.1

53. Enoyl-[acyl-carrier-protein] reductase (NADPH) (n-C10:0), EC 2.3.1.86
   H+ + NADPH + Trans-Dec-2-enoyl-[acyl-carrier protein] => Decanoyl-ACP (n-C10:0ACP) + NADP+  (cytosol)
   Genes: WP_070366095.1

54. Trans-2-decenoyl-ACP isomerase
   Trans-Dec-2-enoyl-[acyl-carrier protein] <=> Cis-dec-3-enoyl-[acyl-carrier protein] (n-C10:1)  (cytosol)

55. 3-oxoacyl-[acyl-carrier-protein] synthase (n-C12:1), EC 2.3.1.41
   Cis-dec-3-enoyl-[acyl-carrier protein] (n-C10:1) + H+ + Malonyl-[acyl-carrier protein] => 3-oxo-cis-dodec-5-enoyl-[acyl-carrier protein] + Acyl carrier protein + CO2  (cytosol)
   Genes: WP_005916684.1 or WP_070366092.1 or WP_070366363.1

56. 3-oxoacyl-[acyl-carrier-protein] reductase (n-C12:1), EC 1.1.1.100
   3-oxo-cis-dodec-5-enoyl-[acyl-carrier protein] + H+ + NADPH => (R)-3-hydroxy-cis-dodec-5-enoyl-[acyl-carrier protein] + NADP+  (cytosol)
   Genes: ymfI or WP_024862396.1

57. 3-hydroxyacyl-[acyl-carrier-protein] dehydratase (n-C12:1), EC 4.2.1.61
   (R)-3-hydroxy-cis-dodec-5-enoyl-[acyl-carrier protein] => H2O + Trans-3-cis-5-dodecenoyl-[acyl-carrier protein]  (cytosol)
   Genes: fabZ

58. Enoyl-[acyl-carrier-protein] reductase (NADH) (n-C12:1), EC 1.3.1.9
   H+ + NADH + Trans-3-cis-5-dodecenoyl-[acyl-carrier protein] => Cis-dodec-5-enoyl-[acyl-carrier protein] (n-C12:1) + NAD+  (cytosol)
   Genes: WP_070366095.1

59. 3-oxoacyl-[acyl-carrier-protein] synthase (n-C14:1), EC 2.3.1.41
   Cis-dodec-5-enoyl-[acyl-carrier protein] (n-C12:1) + H+ + Malonyl-[acyl-carrier protein] => 3-oxo-cis-myristol-7-eoyl-[acyl-carrier protein] + Acyl carrier protein + CO2  (cytosol)
   Genes: WP_005916684.1 or WP_070366092.1 or WP_070366363.1

60. 3-oxoacyl-[acyl-carrier-protein] reductase (n-C14:1), EC 1.1.1.100
   3-oxo-cis-myristol-7-eoyl-[acyl-carrier protein] + H+ + NADPH => (R)-3-hydroxy-cis-myristol-7-eoyl-[acyl-carrier protein] + NADP+  (cytosol)
   Genes: ymfI or WP_024862396.1

61. 3-hydroxyacyl-[acyl-carrier-protein] dehydratase (n-C14:1), EC 4.2.1.61
   (R)-3-hydroxy-cis-myristol-7-eoyl-[acyl-carrier protein] => H2O + Trans-3-cis-7-myristoleoyl-[acyl-carrier protein]  (cytosol)
   Genes: fabZ

62. Enoyl-[acyl-carrier-protein] reductase (NADH) (n-C14:1), EC 1.3.1.9
   H+ + NADH + Trans-3-cis-7-myristoleoyl-[acyl-carrier protein] => NAD+ + Cis-tetradec-7-enoyl-[acyl-carrier protein] (n-C14:1)  (cytosol)
   Genes: WP_070366095.1

63. Enoyl-[acyl-carrier-protein] reductase (NADPH) (n-C14:1), EC 1.3.1.10
   H+ + NADPH + Trans-3-cis-7-myristoleoyl-[acyl-carrier protein] => NADP+ + Cis-tetradec-7-enoyl-[acyl-carrier protein] (n-C14:1)  (cytosol)
   Genes: WP_070366095.1

64. Enoyl-[acyl-carrier-protein] reductase (NADPH) (n-C12:1), EC 1.3.1.10
   H+ + NADPH + Trans-3-cis-5-dodecenoyl-[acyl-carrier protein] => Cis-dodec-5-enoyl-[acyl-carrier protein] (n-C12:1) + NADP+  (cytosol)
   Genes: WP_070366095.1

65. Enoyl-[acyl-carrier-protein] reductase (NADPH) (n-C8:0), EC 2.3.1.86
   H+ + NADPH + Trans-Oct-2-enoyl-[acyl-carrier protein] => NADP+ + Octanoyl-ACP (n-C8:0ACP)  (cytosol)
   Genes: WP_070366095.1

66. Enoyl-[acyl-carrier-protein] reductase (NADPH) (n-C6:0), EC 2.3.1.86
   H+ + NADPH + Trans-Hex-2-enoyl-[acyl-carrier protein] => Hexanoyl-ACP (n-C6:0ACP) + NADP+  (cytosol)
   Genes: WP_070366095.1

67. Enoyl-[acyl-carrier-protein] reductase (NADPH) (n-C4:0), EC 2.3.1.86
   But-2-enoyl-[acyl-carrier protein] + H+ + NADPH => Butyryl-ACP (n-C4:0ACP) + NADP+  (cytosol)
   Genes: WP_070366095.1

68. D-alanine-D-alanine ligase (reversible), EC 6.3.2.4
   2 D-Alanine + ATP <=> ADP + D-Alanyl-D-alanine + H+ + Phosphate  (cytosol)
   Genes: I6H64_RS01840

69. UDP-N-acetylmuramoyl-L-alanyl-D-glutamyl-meso-2,6-diaminopimeloyl-D-alanyl-D-alanine synthetase, EC 6.3.2.10
   D-Alanyl-D-alanine + ATP + UDP-N-acetylmuramoyl-L-alanyl-D-gamma-glutamyl-meso-2,6-diaminopimelate => ADP + H+ + Phosphate + UDP-N-acetylmuramoyl-L-alanyl-D-glutamyl-meso-2,6-diaminopimeloyl-D-alanyl-D-alanine  (cytosol)
   Genes: I6H64_RS00470

70. Phospho-N-acetylmuramoyl-pentapeptide-transferase (meso-2,6-diaminopimelate), EC 2.7.8.13
   Undecaprenyl phosphate + UDP-N-acetylmuramoyl-L-alanyl-D-glutamyl-meso-2,6-diaminopimeloyl-D-alanyl-D-alanine => Undecaprenyl-diphospho-N-acetylmuramoyl-L-alanyl-D-glutamyl-meso-2,6-diaminopimeloyl-D-alanyl-D-alanine + UMP  (cytosol)
   Genes: mraY

71. UDP-N-acetylglucosamine-N-acetylmuramyl-(pentapeptide)pyrophosphoryl-undecaprenol N-acetylglucosamine transferase, EC 2.4.1.227
   UDP-N-acetyl-D-glucosamine + Undecaprenyl-diphospho-N-acetylmuramoyl-L-alanyl-D-glutamyl-meso-2,6-diaminopimeloyl-D-alanyl-D-alanine => H+ + Undecaprenyl-diphospho-N-acetylmuramoyl-(N-acetylglucosamine)-L-ala-D-glu-meso-2,6-diaminopimeloyl-D-ala-D-ala + UDP  (cytosol)
   Genes: WP_070366227.1

72. Fatty-acid-CoA ligase (tetradecenoate transport via vectoral Co-A coupling)
   ATP [cytosol] + CoA [cytosol] + H+ [periplasm] + Tetradecenoate (n-C14:1) [periplasm] => AMP [cytosol] + H+ [cytosol] + Diphosphate [cytosol] + Tetradecenoyl-CoA (n-C14:1CoA) [cytosol]

73. Fatty-acid-CoA thioesterase (tetradecenoate)
   H2O + Tetradecenoyl-CoA (n-C14:1CoA) => CoA + H+ + Tetradecenoate (n-C14:1)  (cytosol)

74. Fatty-acid-CoA ligase (hexadecenoate transport via vectoral Co-A coupling)
   ATP [cytosol] + CoA [cytosol] + H+ [periplasm] + Hexadecenoate (n-C16:1) [periplasm] => AMP [cytosol] + H+ [cytosol] + Hexadecenoyl-CoA (n-C16:1CoA) [cytosol] + Diphosphate [cytosol]

75. Fatty-acid-CoA thioesterase (hexadecenoate)
   H2O + Hexadecenoyl-CoA (n-C16:1CoA) => CoA + H+ + Hexadecenoate (n-C16:1)  (cytosol)

76. Glucosamine-1-phosphate N-acetyltransferase, EC 2.3.1.157
   Acetyl-CoA + D-Glucosamine 1-phosphate => N-Acetyl-D-glucosamine 1-phosphate + CoA + H+  (cytosol)
   Genes: WP_002830170.1

77. UDP-N-acetylglucosamine diphosphorylase, EC 2.7.7.23
   N-Acetyl-D-glucosamine 1-phosphate + H+ + UTP => Diphosphate + UDP-N-acetyl-D-glucosamine  (cytosol)
   Genes: WP_002830170.1

78. UDP-N-acetylglucosamine 1-carboxyvinyltransferase, EC 2.5.1.7
   Phosphoenolpyruvate + UDP-N-acetyl-D-glucosamine => Phosphate + UDP-N-acetyl-3-O-(1-carboxyvinyl)-D-glucosamine  (cytosol)
   Genes: I6H64_RS00430

79. UDP-N-acetylenolpyruvoylglucosamine reductase, EC 1.3.1.98
   H+ + NADPH + UDP-N-acetyl-3-O-(1-carboxyvinyl)-D-glucosamine => NADP+ + UDP-N-acetylmuramate  (cytosol)
   Genes: murB

80. UDP-N-acetylmuramoyl-L-alanine synthetase, EC 6.3.2.8
   L-Alanine + ATP + UDP-N-acetylmuramate => ADP + H+ + Phosphate + UDP-N-acetylmuramoyl-L-alanine  (cytosol)
   Genes: WP_081335274.1

81. UDP-N-acetylmuramoyl-L-alanyl-D-glutamate synthetase, EC 6.3.2.9
   ATP + D-Glutamate + UDP-N-acetylmuramoyl-L-alanine => ADP + H+ + Phosphate + UDP-N-acetylmuramoyl-L-alanyl-D-glutamate  (cytosol)
   Genes: murD

82. UDP-N-acetylmuramoyl-L-alanyl-D-glutamyl-meso-2,6-diaminopimelate synthetase, EC 6.3.2.13
   Meso-2,6-Diaminoheptanedioate + ATP + UDP-N-acetylmuramoyl-L-alanyl-D-glutamate => ADP + H+ + Phosphate + UDP-N-acetylmuramoyl-L-alanyl-D-gamma-glutamyl-meso-2,6-diaminopimelate  (cytosol)
   Genes: I6H64_RS01690 or WP_024862469.1

83. Alpha-D-glucose cytidylyltransferase, EC 2.7.7.33
   CTP + D-Glucose 1-phosphate + H+ <=> Diphosphate + CDP-glucose  (cytosol)

84. CDP glucose 4 6 dehydratase, EC 4.2.1.45
   CDP-glucose => H2O + CDP-4-dehydro-6-deoxy-D-glucose  (cytosol)

85. CDP 4 dehydro 6 deoxyglucose reductase
   H+ + NADH + CDP-4-dehydro-6-deoxy-D-glucose => H2O + NAD+ + CDP-4-dehydro-3-6-dideoxy-D-glucose  (cytosol)

86. CDP abequose synthase
   H+ + NADH + CDP-4-dehydro-3-6-dideoxy-D-glucose => NAD+ + CDP-abequose  (cytosol)

87. Abequosyl transferase
   CDP-abequose + Undecaprenyl diphosphate galactose-rhamnose-mannose => CDP + H+ + Undecaprenyl diphosphate galactose-rhamnose-mannose-abequose  (cytosol)

88. O-antigen Acetyl-Transferase
   Acetyl-CoA + Undecaprenyl diphosphate galactose-rhamnose-mannose-abequose => CoA + Undecaprenyl diphosphate galactose-rhamnose-mannose-abequose-acetyl  (cytosol)

89. Glucose-1-phosphate thymidylyltransferase, EC 2.7.7.24
   DTTP + D-Glucose 1-phosphate + H+ => DTDPglucose + Diphosphate  (cytosol)
   Genes: WP_070366741.1

90. DTDPglucose 4,6-dehydratase, EC 4.2.1.46
   DTDPglucose => DTDP-4-dehydro-6-deoxy-D-glucose + H2O  (cytosol)
   Genes: rfbB or WP_070366743.1

91. DTDP-4-dehydrorhamnose 3,5-epimerase, EC 5.1.3.13
   DTDP-4-dehydro-6-deoxy-D-glucose => DTDP-4-dehydro-6-deoxy-L-mannose  (cytosol)
   Genes: WP_070366742.1

92. DTDP-4-dehydrorhamnose reductase, EC 1.1.1.133
   DTDP-4-dehydro-6-deoxy-L-mannose + H+ + NADPH => DTDP-L-rhamnose + NADP+  (cytosol)
   Genes: WP_070366744.1

93. Rhamnosyl transferase
   DTDP-L-rhamnose + Undecaprenyl diphosphate galactose => DTDP + H+ + Undecaprenyl diphosphate galactose-rhamnose  (cytosol)

94. Mannosyl transferase
   GDP-D-mannose + Undecaprenyl diphosphate galactose-rhamnose => GDP + H+ + Undecaprenyl diphosphate galactose-rhamnose-mannose  (cytosol)

95. UTP-glucose-1-phosphate uridylyltransferase (irreversible), EC 2.7.7.9
   D-Glucose 1-phosphate + H+ + UTP => Diphosphate + UDPglucose  (cytosol)
   Genes: galU

96. Glutamine-fructose-6-phosphate transaminase, EC 2.6.1.16
   D-Fructose 6-phosphate + L-Glutamine => D-Glucosamine 6-phosphate + L-Glutamate  (cytosol)
   Genes: glmS or WP_070366586.1 or WP_070366687.1

97. Phosphoglucosamine mutase, EC 5.4.2.10
   D-Glucosamine 1-phosphate <=> D-Glucosamine 6-phosphate  (cytosol)
   Genes: glmM

98. Glutamate racemase, EC 5.1.1.3
   D-Glutamate <=> L-Glutamate  (cytosol)
   Genes: WP_024863047.1

99. Myo-inositol 1-phosphatase, EC 3.1.3.25
   H2O + 1D-myo-Inositol 1-phosphate => Myo-Inositol + Phosphate  (cytosol)
   Genes: I6H64_RS02570

100. Murein polymerizing transglycosylase
   2 Undecaprenyl-diphospho-N-acetylmuramoyl-(N-acetylglucosamine)-L-ala-D-glu-meso-2,6-diaminopimeloyl-D-ala-D-ala => 2 H+ + Two linked disacharide pentapeptide murein units (uncrosslinked, middle of chain) + 2 Undecaprenyl diphosphate  (extracellular space)
   Genes: WP_005916449.1

101. Murein crosslinking transpeptidase 1A:(A2pm->D-ala) (periplasm)
   Two linked disacharide pentapeptide murein units (uncrosslinked, middle of chain) => D-Alanine + Two disacharide linked murein units, pentapeptide crosslinked tetrapeptide (A2pm->D-ala) (middle of chain)  (extracellular space)
   Genes: WP_005916449.1

102. Murein crosslinking transpeptidase 1B:(A2pm->A2pm) (periplasm)
   Two linked disacharide pentapeptide murein units (uncrosslinked, middle of chain) => D-Alanyl-D-alanine + Two disacharide linked murein units, pentapeptide corsslinked tripeptide (A2pm->A2pm) (middle of chain)  (extracellular space)
   Genes: WP_005916449.1

103. Murein polymerizing transglycosylase 2 (three linked units)
   Two linked disacharide pentapeptide murein units (uncrosslinked, middle of chain) + Undecaprenyl-diphospho-N-acetylmuramoyl-(N-acetylglucosamine)-L-ala-D-glu-meso-2,6-diaminopimeloyl-D-ala-D-ala => H+ + Three linked disacharide pentapeptide murein units (uncrosslinked, middle of chain) + Undecaprenyl diphosphate  (extracellular space)
   Genes: WP_005916449.1

104. Murein crosslinking transpeptidase 1A:(A2pm->D-ala) (periplasm)
   Three linked disacharide pentapeptide murein units (uncrosslinked, middle of chain) => 2 D-Alanine + Three disacharide linked murein units (pentapeptide crosslinked tetrapeptide (A2pm->D-ala) tetrapeptide corsslinked tetrapeptide (A2pm->D-ala)) (middle of chain)  (extracellular space)
   Genes: WP_005916449.1

105. Undecaprenyl-diphosphatase
   H2O + Undecaprenyl diphosphate => H+ + Phosphate + Undecaprenyl phosphate  (cytosol)

106. Undecaprenol-phosphate galactosephosphotransferase
   2 H+ + Undecaprenyl phosphate + UDPgalactose => UMP + Undecaprenyl diphosphate galactose  (cytosol)

Genes: fabZ, ymfI, WP_024862396.1, WP_005916684.1, WP_070366092.1, WP_070366363.1, I6H64_RS01840, WP_070366095.1, WP_002830170.1, WP_070366741.1, galU, glmS, WP_070366586.1, WP_070366687.1, WP_024863047.1, WP_005916449.1, I6H64_RS02570, mraY, glmM, WP_070366742.1, WP_070366744.1, rfbB, WP_070366743.1, I6H64_RS01690, WP_024862469.1, I6H64_RS00430, WP_070366227.1, murD, WP_081335274.1, murB, I6H64_RS00470